Organism: Homo sapiens

Associated metabolites
Mannosyl-diinositol-phosphorylceramide; Mannosyl-inositol-phosphorylceramide; 3-O-Sulfogalactosylceramide (d18:1/12:0); 3-O-Sulfogalactosylceramide (d18:1/14:0); 3-O-Sulfogalactosylceramide (d18:1/16:0); 3-O-Sulfogalactosylceramide (d18:1/18:0); 3-O-Sulfogalactosylceramide (d18:1/20:0); 3-O-Sulfogalactosylceramide (d18:1/22:0); 3-O-Sulfogalactosylceramide (d18:1/18:1(9Z)); 3-O-Sulfogalactosylceramide (d18:1/24:1(15Z)); 3-O-Sulfogalactosylceramide (d18:1/26:1(17Z)); Galactosylceramide (d18:1/12:0); Galactosylceramide (d18:1/14:0); SM(d18:1/18:0); SM(d18:0/16:0); SM(d18:1/16:0); SM(d16:1/24:1(15Z)); SM(d17:1/24:0); SM(d17:1/24:1(15Z)); SM(d18:1/24:0); SM(d18:1/26:0); SM(d19:1/24:1(15Z)); SM(d18:0/12:0); SM(d18:0/14:0); SM(d18:0/18:0); SM(d18:0/18:1(11Z)); SM(d18:0/18:1(9Z)); SM(d18:0/20:0); SM(d18:0/22:0); SM(d18:0/22:1(13Z)); SM(d18:0/23:0); SM(d18:0/24:0); SM(d18:0/24:1(15Z)); SM(d18:1/12:0); SM(d18:1/14:0); SM(d18:1/18:1(11Z)); SM(d18:1/18:1(9Z)); SM(d18:1/20:0); SM(d18:1/22:0); SM(d18:1/22:1(13Z)); SM(d18:1/23:0); SM(d18:1/24:1(15Z)); N-Glycoloylganglioside GM2; N-Glycoloylganglioside GM1; Ganglioside GM3 (d18:1/12:0); Ganglioside GM3 (d18:1/9Z-18:1); Ganglioside GM3 (d18:1/16:0); Ganglioside GM3 (d18:1/18:0); Ganglioside GM3 (d18:1/20:0); Ganglioside GM3 (d18:1/22:0); Ganglioside GM3 (d18:1/24:1(15Z)); Ganglioside GM3 (d18:1/26:1(17Z))); Ganglioside GM3 (d18:1/26:0); Ganglioside GM3 (d18:1/24:0); Ganglioside GM3 (d18:1/25:0); Ganglioside GM1 (18:1/12:0); Ganglioside GM1 (18:1/9Z-18:1); Ganglioside GM1 (18:1/16:0); Ganglioside GM1 (18:1/18:0); Ganglioside GM1 (18:1/20:0); Ganglioside GM1 (18:1/22:0); Ganglioside GM1 (d18:1/24:1(15Z)); Ganglioside GM1 (d18:1/26:1(17Z))); Ganglioside GM1 (d18:1/26:0); Ganglioside GM1 (d18:1/24:0); Ganglioside GM1 (d18:1/25:0); Ganglioside GM2 (d18:1/12:0); Ganglioside GM2 (d18:1/9Z-18:1); Ganglioside GM2 (d18:1/16:0); Ganglioside GM2 (d18:1/18:0); Ganglioside GM2 (d18:1/20:0); Ganglioside GM2 (d18:1/22:0); Ganglioside GM2 (d18:1/24:1(15Z)); Ganglioside GM2 (d18:1/26:1(17Z)); Ganglioside GM2 (d18:1/26:0); Ganglioside GM2 (d18:1/24:0); Ganglioside GM2 (d18:1/25:0); Ganglioside GM1 (d18:0/12:0); Ganglioside GM1 (d18:0/14:0); Ganglioside GM1 (d18:0/16:0); Ganglioside GM1 (d18:0/18:0); Ganglioside GM1 (d18:0/18:1(11Z)); Ganglioside GM1 (d18:0/18:1(9Z)); Ganglioside GM1 (d18:0/20:0); Ganglioside GM1 (d18:0/22:0); Ganglioside GM1 (d18:0/22:1(13Z)); Ganglioside GM1 (d18:0/23:0); Ganglioside GM1 (d18:0/24:0); Ganglioside GM1 (d18:0/24:1(15Z)); Ganglioside GM1 (d18:0/25:0); Ganglioside GM1 (d18:0/26:0); Ganglioside GM1 (d18:0/26:1(17Z)); Ganglioside GM1 (d18:1/14:0); Ganglioside GM1 (d18:1/18:1(11Z)); Ganglioside GM1 (d18:1/22:1(13Z)); Ganglioside GM1 (d18:1/23:0); Ganglioside GM2 (d18:0/12:0); Ganglioside GM2 (d18:0/14:0); Ganglioside GM2 (d18:0/16:0); Ganglioside GM2 (d18:0/18:0); Ganglioside GM2 (d18:0/18:1(11Z)); Ganglioside GM2 (d18:0/18:1(9Z)); Ganglioside GM2 (d18:0/20:0); Ganglioside GM2 (d18:0/22:0); Ganglioside GM2 (d18:0/22:1(13Z)); Ganglioside GM2 (d18:0/23:0); Ganglioside GM2 (d18:0/24:0); Ganglioside GM2 (d18:0/24:1(15Z)); Ganglioside GM2 (d18:0/25:0); Ganglioside GM2 (d18:0/26:0); Ganglioside GM2 (d18:0/26:1(17Z)); Ganglioside GM2 (d18:1/14:0); Ganglioside GM2 (d18:1/18:1(11Z)); Ganglioside GM2 (d18:1/22:1(13Z)); Ganglioside GM2 (d18:1/23:0); Ganglioside GM3 (d18:0/12:0); Ganglioside GM3 (d18:0/14:0); Ganglioside GM3 (d18:0/16:0); Ganglioside GM3 (d18:0/18:0); Ganglioside GM3 (d18:0/18:1(11Z)); Ganglioside GM3 (d18:0/18:1(9Z)); Ganglioside GM3 (d18:0/20:0); Ganglioside GM3 (d18:0/22:0); Ganglioside GM3 (d18:0/22:1(13Z)); Ganglioside GM3 (d18:0/23:0); Ganglioside GM3 (d18:0/24:0); Ganglioside GM3 (d18:0/24:1(15Z)); Ganglioside GM3 (d18:0/25:0); Ganglioside GM3 (d18:0/26:0); Ganglioside GM3 (d18:0/26:1(17Z)); Ganglioside GM3 (d18:1/14:0); Ganglioside GM3 (d18:1/18:1(11Z)); Ganglioside GM3 (d18:1/22:1(13Z)); Ganglioside GM3 (d18:1/23:0); Ganglioside GT1b (d18:0/12:0); Ganglioside GT1b (d18:0/14:0); Ganglioside GT1b (d18:0/16:0); Ganglioside GT1b (d18:0/18:0); Ganglioside GT1b (d18:0/18:1(11Z)); Ganglioside GT1b (d18:0/18:1(9Z)); Ganglioside GT1b (d18:0/20:0); Ganglioside GT1b (d18:0/22:0); Ganglioside GT1b (d18:0/22:1(13Z)); Ganglioside GT1b (d18:0/23:0); Ganglioside GT1b (d18:0/24:0); Ganglioside GT1b (d18:0/24:1(15Z)); Ganglioside GT1b (d18:0/25:0); Ganglioside GT1b (d18:0/26:0); Ganglioside GT1b (d18:0/26:1(17Z)); Ganglioside GT1b (d18:1/12:0); Ganglioside GT1b (d18:1/14:0); Ganglioside GT1b (d18:1/16:0); Ganglioside GT1b (d18:1/18:0); Ganglioside GT1b (d18:1/18:1(11Z)); Ganglioside GT1b (d18:1/18:1(9Z)); Ganglioside GT1b (d18:1/20:0); Ganglioside GT1b (d18:1/22:0); Ganglioside GT1b (d18:1/22:1(13Z)); Ganglioside GT1b (d18:1/23:0); Ganglioside GT1b (d18:1/24:0); Ganglioside GT1b (d18:1/24:1(15Z)); Ganglioside GT1b (d18:1/25:0); Ganglioside GT1b (d18:1/26:0); Ganglioside GT1b (d18:1/26:1(17Z)); Ganglioside GT1c (d18:0/12:0); Ganglioside GT1c (d18:0/14:0); Ganglioside GT1c (d18:0/16:0); Ganglioside GT1c (d18:0/18:0); Ganglioside GT1c (d18:0/18:1(11Z)); Ganglioside GT1c (d18:0/18:1(9Z)); Ganglioside GT1c (d18:0/20:0); Ganglioside GT1c (d18:0/22:0); Ganglioside GT1c (d18:0/22:1(13Z)); Ganglioside GT1c (d18:0/23:0); Ganglioside GT1c (d18:0/24:0); Ganglioside GT1c (d18:0/24:1(15Z)); Ganglioside GT1c (d18:0/25:0); Ganglioside GT1c (d18:0/26:0); Ganglioside GT1c (d18:0/26:1(17Z)); Ganglioside GT1c (d18:1/12:0); Ganglioside GT1c (d18:1/14:0); Ganglioside GT1c (d18:1/16:0); Ganglioside GT1c (d18:1/18:0); Ganglioside GT1c (d18:1/18:1(11Z)); Ganglioside GT1c (d18:1/18:1(9Z)); Ganglioside GT1c (d18:1/20:0); Ganglioside GT1c (d18:1/22:0); Ganglioside GT1c (d18:1/22:1(13Z)); Ganglioside GT1c (d18:1/23:0); Ganglioside GT1c (d18:1/24:0); Ganglioside GT1c (d18:1/24:1(15Z)); Ganglioside GT1c (d18:1/25:0); Ganglioside GT1c (d18:1/26:0); Ganglioside GT1c (d18:1/26:1(17Z)); Ganglioside GT2 (d18:0/12:0); Ganglioside GT2 (d18:0/14:0); Ganglioside GT2 (d18:0/16:0); Ganglioside GT2 (d18:0/18:0); Ganglioside GT2 (d18:0/18:1(11Z)); Ganglioside GT2 (d18:0/18:1(9Z)); Ganglioside GT2 (d18:0/20:0); Ganglioside GT2 (d18:0/22:0); Ganglioside GT2 (d18:0/22:1(13Z)); Ganglioside GT2 (d18:0/23:0); Ganglioside GT2 (d18:0/24:0); Ganglioside GT2 (d18:0/24:1(15Z)); Ganglioside GT2 (d18:0/25:0); Ganglioside GT2 (d18:0/26:0); Ganglioside GT2 (d18:0/26:1(17Z)); Ganglioside GT2 (d18:1/12:0); Ganglioside GT2 (d18:1/14:0); Ganglioside GT2 (d18:1/16:0); Ganglioside GT2 (d18:1/18:0); Ganglioside GT2 (d18:1/18:1(11Z)); Ganglioside GT2 (d18:1/18:1(9Z)); Ganglioside GT2 (d18:1/20:0); Ganglioside GT2 (d18:1/22:0); Ganglioside GT2 (d18:1/22:1(13Z)); Ganglioside GT2 (d18:1/23:0); Ganglioside GT2 (d18:1/24:0); Ganglioside GT2 (d18:1/24:1(15Z)); Ganglioside GT2 (d18:1/25:0); Ganglioside GT2 (d18:1/26:0); Ganglioside GT2 (d18:1/26:1(17Z)); Ganglioside GT3 (d18:0/12:0); Ganglioside GT3 (d18:0/14:0); Ganglioside GT3 (d18:0/16:0); Ganglioside GT3 (d18:0/18:0); Ganglioside GT3 (d18:0/18:1(11Z)); Ganglioside GT3 (d18:0/18:1(9Z)); Ganglioside GT3 (d18:0/20:0); Ganglioside GT3 (d18:0/22:0); Ganglioside GT3 (d18:0/22:1(13Z)); Ganglioside GT3 (d18:0/23:0); Ganglioside GT3 (d18:0/24:0); Ganglioside GT3 (d18:0/24:1(15Z)); Ganglioside GT3 (d18:0/25:0); Ganglioside GT3 (d18:0/26:0); Ganglioside GT3 (d18:0/26:1(17Z)); Ganglioside GT3 (d18:1/12:0); Ganglioside GT3 (d18:1/14:0); Ganglioside GT3 (d18:1/16:0); Ganglioside GT3 (d18:1/18:0); Ganglioside GT3 (d18:1/18:1(11Z)); Ganglioside GT3 (d18:1/18:1(9Z)); Ganglioside GT3 (d18:1/20:0); Ganglioside GT3 (d18:1/22:0); Ganglioside GT3 (d18:1/22:1(13Z)); Ganglioside GT3 (d18:1/23:0); Ganglioside GT3 (d18:1/24:0); Ganglioside GT3 (d18:1/24:1(15Z)); Ganglioside GT3 (d18:1/25:0); Ganglioside GT3 (d18:1/26:0); Ganglioside GT3 (d18:1/26:1(17Z)); Ganglioside GD3 (d18:1/12:0); Ganglioside GD3 (d18:1/9Z-18:1); Ganglioside GD3 (d18:1/16:0); Ganglioside GD3 (d18:1/18:0); Ganglioside GD3 (d18:1/20:0); Ganglioside GD3 (d18:1/22:0); Ganglioside GD3 (d18:1/24:1(15Z)); Ganglioside GD3 (d18:1/26:1(17Z)); Ganglioside GD3 (d18:1/26:0); Ganglioside GD3 (d18:1/24:0); Ganglioside GD3 (d18:1/25:0); Ganglioside GD2 (d18:1/12:0); Ganglioside GD2 (d18:1/9Z-18:1); Ganglioside GD2 (d18:1/16:0); Ganglioside GD2 (d18:1/18:0); Ganglioside GD2 (d18:1/20:0); Ganglioside GD2 (d18:1/22:0); Ganglioside GD2 (d18:1/24:1(15Z)); Ganglioside GD2 (d18:1/26:1(15Z)); Ganglioside GD2 (d18:1/26:0); Ganglioside GD2 (d18:1/24:0); Ganglioside GD2 (d18:1/25:0); Ganglioside GD1a (d18:0/12:0); Ganglioside GD1a (d18:0/14:0); Ganglioside GD1a (d18:0/16:0); Ganglioside GD1a (d18:0/18:0); Ganglioside GD1a (d18:0/18:1(11Z)); Ganglioside GD1a (d18:0/18:1(9Z)); Ganglioside GD1a (d18:0/20:0); Ganglioside GD1a (d18:0/22:0); Ganglioside GD1a (d18:0/22:1(13Z)); Ganglioside GD1a (d18:0/23:0); Ganglioside GD1a (d18:0/24:0); Ganglioside GD1a (d18:0/24:1(15Z)); Ganglioside GD1a (d18:0/25:0); Ganglioside GD1a (d18:0/26:0); Ganglioside GD1a (d18:0/26:1(17Z)); Ganglioside GD1a (d18:1/12:0); Ganglioside GD1a (d18:1/14:0); Ganglioside GD1a (d18:1/16:0); Ganglioside GD1a (d18:1/18:0); Ganglioside GD1a (d18:1/18:1(11Z)); Ganglioside GD1a (d18:1/18:1(9Z)); Ganglioside GD1a (d18:1/20:0); Ganglioside GD1a (d18:1/22:0); Ganglioside GD1a (d18:1/22:1(13Z)); Ganglioside GD1a (d18:1/23:0); Ganglioside GD1a (d18:1/24:0); Ganglioside GD1a (d18:1/24:1(15Z)); Ganglioside GD1a (d18:1/25:0); Ganglioside GD1a (d18:1/26:0); Ganglioside GD1a (d18:1/26:1(17Z)); Ganglioside GD1b (d18:0/12:0); Ganglioside GD1b (d18:0/14:0); Ganglioside GD1b (d18:0/16:0); Ganglioside GD1b (d18:0/18:0); Ganglioside GD1b (d18:0/18:1(11Z)); Ganglioside GD1b (d18:0/18:1(9Z)); Ganglioside GD1b (d18:0/20:0); Ganglioside GD1b (d18:0/22:0); Ganglioside GD1b (d18:0/22:1(13Z)); Ganglioside GD1b (d18:0/23:0); Ganglioside GD1b (d18:0/24:0); Ganglioside GD1b (d18:0/24:1(15Z)); Ganglioside GD1b (d18:0/25:0); Ganglioside GD1b (d18:0/26:0); Ganglioside GD1b (d18:0/26:1(17Z)); Ganglioside GD1b (d18:1/12:0); Ganglioside GD1b (d18:1/14:0); Ganglioside GD1b (d18:1/16:0); Ganglioside GD1b (d18:1/18:0); Ganglioside GD1b (d18:1/18:1(11Z)); Ganglioside GD1b (d18:1/18:1(9Z)); Ganglioside GD1b (d18:1/20:0); Ganglioside GD1b (d18:1/22:0); Ganglioside GD1b (d18:1/22:1(13Z)); Ganglioside GD1b (d18:1/23:0); Ganglioside GD1b (d18:1/24:0); Ganglioside GD1b (d18:1/24:1(15Z)); Ganglioside GD1b (d18:1/25:0); Ganglioside GD1b (d18:1/26:0); Ganglioside GD1b (d18:1/26:1(17Z)); Ganglioside GD2 (d18:0/12:0); Ganglioside GD2 (d18:0/14:0); Ganglioside GD2 (d18:0/16:0); Ganglioside GD2 (d18:0/18:0); Ganglioside GD2 (d18:0/18:1(11Z)); Ganglioside GD2 (d18:0/18:1(9Z)); Ganglioside GD2 (d18:0/20:0); Ganglioside GD2 (d18:0/22:0); Ganglioside GD2 (d18:0/22:1(13Z)); Ganglioside GD2 (d18:0/23:0); Ganglioside GD2 (d18:0/24:0); Ganglioside GD2 (d18:0/24:1(15Z)); Ganglioside GD2 (d18:0/25:0); Ganglioside GD2 (d18:0/26:0); Ganglioside GD2 (d18:0/26:1(17Z)); Ganglioside GD2 (d18:1/14:0); Ganglioside GD2 (d18:1/18:1(11Z)); Ganglioside GD2 (d18:1/22:1(13Z)); Ganglioside GD2 (d18:1/23:0); Ganglioside GD3 (d18:0/12:0); Ganglioside GD3 (d18:0/14:0); Ganglioside GD3 (d18:0/16:0); Ganglioside GD3 (d18:0/18:0); Ganglioside GD3 (d18:0/18:1(11Z)); Ganglioside GD3 (d18:0/18:1(9Z)); Ganglioside GD3 (d18:0/20:0); Ganglioside GD3 (d18:0/22:0); Ganglioside GD3 (d18:0/22:1(13Z)); Ganglioside GD3 (d18:0/23:0); Ganglioside GD3 (d18:0/24:0); Ganglioside GD3 (d18:0/24:1(15Z)); Ganglioside GD3 (d18:0/25:0); Ganglioside GD3 (d18:0/26:0); Ganglioside GD3 (d18:0/26:1(17Z)); Ganglioside GD3 (d18:1/14:0); Ganglioside GD3 (d18:1/18:1(11Z)); Ganglioside GD3 (d18:1/22:1(13Z)); Ganglioside GD3 (d18:1/23:0); Ganglioside GQ1c (d18:0/12:0); Ganglioside GQ1c (d18:0/14:0); Ganglioside GQ1c (d18:0/16:0); Ganglioside GQ1c (d18:0/18:0); Ganglioside GQ1c (d18:0/18:1(11Z)); Ganglioside GQ1c (d18:0/18:1(9Z)); Ganglioside GQ1c (d18:0/20:0); Ganglioside GQ1c (d18:0/22:0); Ganglioside GQ1c (d18:0/22:1(13Z)); Ganglioside GQ1c (d18:0/23:0); Ganglioside GQ1c (d18:0/24:0); Ganglioside GQ1c (d18:0/24:1(15Z)); Ganglioside GQ1c (d18:0/25:0); Ganglioside GQ1c (d18:0/26:0); Ganglioside GQ1c (d18:0/26:1(17Z)); Ganglioside GQ1c (d18:1/12:0); Ganglioside GQ1c (d18:1/14:0); Ganglioside GQ1c (d18:1/16:0); Ganglioside GQ1c (d18:1/18:0); Ganglioside GQ1c (d18:1/18:1(11Z)); Ganglioside GQ1c (d18:1/18:1(9Z)); Ganglioside GQ1c (d18:1/20:0); Ganglioside GQ1c (d18:1/22:0); Ganglioside GQ1c (d18:1/22:1(13Z)); Ganglioside GQ1c (d18:1/23:0); Ganglioside GQ1c (d18:1/24:0); Ganglioside GQ1c (d18:1/24:1(15Z)); Ganglioside GQ1c (d18:1/25:0); Ganglioside GQ1c (d18:1/26:0); Ganglioside GQ1c (d18:1/26:1(17Z)); SM(d18:1/26:1(17Z)); SM(d18:0/14:1(9Z)(OH)); SM(d18:0/16:1(9Z)(OH)); SM(d18:0/16:1(9Z)); SM(d18:0/20:2(11Z,14Z)); SM(d18:0/22:1(13Z)(OH)); SM(d18:0/22:2(13Z,16Z)(OH)); SM(d18:0/22:3(10Z,13Z,16Z)); SM(d18:0/24:1(15Z)(OH))

References
PMID 15489334, PMID 16162815

Protein: Phosphatidylinositol N-acetylglucosaminyltransferase subunit Y (gene PIGY, UniProt Q3MUY2, HMDBP07334, locus 4q22.1); also called PIG-Y, Phosphatidylinositol-glycan biosynthesis class Y protein (part 2 of 2)